Pathway: Homologous recombination - Campylobacter jejuni subsp. jejuni IA3902
KEGG pathway cji03440
Organism: Campylobacter jejuni subsp. jejuni IA3902 (Prokaryotes > Bacteria > Campylobacterota > Campylobacter)
Genes are placed on KEGG's reference pathway by orthology. The organism may not use every step.
Class: Genetic Information Processing > Replication and repair

Homologous recombination (HR) is essential for the accurate repair of DNA double-strand breaks (DSBs), potentially lethal lesions. HR takes place in the late S-G2 phase of the cell cycle and involves the generation of a single-stranded region of DNA, followed by strand invasion, formation of a Holliday junction, DNA synthesis using the intact strand as a template, branch migration and resolution. It is investigated that RecA/Rad51 family proteins play a central role. The breast cancer susceptibility protein Brca2 and the RecQ helicase BLM (Bloom syndrome mutated) are tumor suppressors that maintain genome integrity, at least in part, through HR.

## Genes
* recJ (CJSA_0028): single-stranded-DNA-specific exonuclease RecJ [K07462; EC 3.1.-.-]
* ssb (CJSA_1013): single-stranded DNA-binding protein [K03111]
* ssb (CJSA_pVir0014): putative single stranded DNA binding protein [K03111]
* recR (CJSA_1202): recombination protein RecR [K06187]
* recA (CJSA_1584): recA protein [K03553]
* ruvA (CJSA_0755): Holliday junction DNA helicase RuvA [K03550]
* ruvB (CJSA_1296): Holliday junction DNA helicase RuvB [K03551; EC 5.6.2.4]
* ruvC (CJSA_1633): crossover junction endodeoxyribonuclease [K01159; EC 3.1.21.10]
* recG (CJSA_0434): ATP-dependent DNA helicase RecG [K03655; EC 5.6.2.4]
* CJSA_1404: putative recombination protein RecB [K03582; EC 3.1.11.5]
* dnaE (CJSA_0682): DNA polymerase III subunit alpha [K02337; EC 2.7.7.7]
* dnaN (CJSA_0002): DNA polymerase III beta subunit [K02338; EC 2.7.7.7]
* dnaX (CJSA_1097): DNA polymerase III subunits gamma and tau [K02343; EC 2.7.7.7]
* CJSA_0597: DNA polymerase III subunit delta [K02340; EC 2.7.7.7]
* CJSA_0552: DNA polymerase III subunit delta [K02341; EC 2.7.7.7]
* dnaQ (CJSA_0422): DNA polymerase III subunit epsilon [K02342; EC 2.7.7.7]
* priA (CJSA_0648): primosome assembly protein PriA [K04066; EC 5.6.2.4]
